A KEGG organism pathway
Organism: Bacillus velezensis JS25R (Prokaryotes > Bacteria > Bacilli > Bacillus)
Genes are placed on KEGG's reference pathway by orthology. The organism may not use every step.

Reaction sequence 1:
Step 1: alpha-D-Glucose => alpha-D-Glucose 6-phosphate. ATP + alpha-D-Glucose <=> ADP + alpha-D-Glucose 6-phosphate (R01786, EC 2.7.1.2). Catalysed by glucokinase: glcK (NG74_02424).
Step 2: alpha-D-Glucose 6-phosphate <=> D-Fructose 6-phosphate (R13199, EC 5.3.1.9). Catalysed by glucose-6-phosphate isomerase: pgi (NG74_02990).
Step 3: D-Fructose 6-phosphate => D-Fructose 1,6-bisphosphate. ATP + D-Fructose 6-phosphate <=> ADP + D-Fructose 1,6-bisphosphate (R00756, EC 2.7.1.11). Catalysed by 6-phosphofructokinase 1: pfkA (NG74_02770).
Step 4: D-Fructose 1,6-bisphosphate <=> Glycerone phosphate + D-Glyceraldehyde 3-phosphate (R01068, EC 4.1.2.13). Catalysed by fructose-bisphosphate aldolase, class II: fbaA (NG74_03604).
Step 5: Glycerone phosphate <=> D-Glyceraldehyde 3-phosphate. D-Glyceraldehyde 3-phosphate <=> Glycerone phosphate (R01015, EC 5.3.1.1). Catalysed by triosephosphate isomerase (TIM): tpiA (NG74_03286).
Step 6: D-Glyceraldehyde 3-phosphate <=> 3-Phospho-D-glyceroyl phosphate. D-Glyceraldehyde 3-phosphate + Orthophosphate + NAD+ <=> 3-Phospho-D-glyceroyl phosphate + NADH + H+ (R01061, EC 1.2.1.12, 1.2.1.59). Catalysed by glyceraldehyde 3-phosphate dehydrogenase (phosphorylating): gapA (NG74_03288); glyceraldehyde-3-phosphate dehydrogenase (NAD(P)+) (phosphorylating): gapB (NG74_02748). Alternatively: D-Glyceraldehyde 3-phosphate + Orthophosphate + NADP+ <=> 3-Phospho-D-glyceroyl phosphate + NADPH + H+ (R01063, EC 1.2.1.59). Catalysed by glyceraldehyde-3-phosphate dehydrogenase (NAD(P)+) (phosphorylating): gapB.
Step 7: 3-Phospho-D-glyceroyl phosphate <=> 3-Phospho-D-glycerate. ATP + 3-Phospho-D-glycerate <=> ADP + 3-Phospho-D-glyceroyl phosphate (R01512, EC 2.7.2.3). Catalysed by phosphoglycerate kinase: pgk (NG74_03287).
Step 8: 3-Phospho-D-glycerate <=> 2-Phospho-D-glycerate. 2-Phospho-D-glycerate <=> 3-Phospho-D-glycerate (R01518, EC 5.4.2.12). Catalysed by 2,3-bisphosphoglycerate-independent phosphoglycerate mutase: gpmI (NG74_03285).
Step 9: 2-Phospho-D-glycerate <=> Phosphoenolpyruvate. 2-Phospho-D-glycerate <=> Phosphoenolpyruvate + H2O (R00658, EC 4.2.1.11). Catalysed by enolase 1/2/3: eno (NG74_03284).
Step 10: Phosphoenolpyruvate => Pyruvate. ATP + Pyruvate <=> ADP + Phosphoenolpyruvate (R00200, EC 2.7.1.40). Catalysed by pyruvate kinase: pyk (NG74_02769).

Reaction sequence 2:
Step 1: Oxaloacetate => Phosphoenolpyruvate. ATP + Oxaloacetate <=> ADP + Phosphoenolpyruvate + CO2 (R00341, EC 4.1.1.49). Catalysed by phosphoenolpyruvate carboxykinase (ATP): pckA (NG74_02897).
Step 2: Phosphoenolpyruvate <=> 2-Phospho-D-glycerate. Reaction R00658 (eno), as in step 9 of reaction sequence 1.
Step 3: 2-Phospho-D-glycerate <=> 3-Phospho-D-glycerate. Reaction R01518 (gpmI), as in step 8 of reaction sequence 1.
Step 4: 3-Phospho-D-glycerate <=> 3-Phospho-D-glyceroyl phosphate. Reaction R01512 (pgk), as in step 7 of reaction sequence 1.
Step 5: 3-Phospho-D-glyceroyl phosphate <=> D-Glyceraldehyde 3-phosphate. Reaction R01061 (gapA, gapB), as in step 6 of reaction sequence 1. Alternatively: Reaction R01063 (gapB), as in step 6 of reaction sequence 1.
Step 6: D-Glyceraldehyde 3-phosphate <=> Glycerone phosphate. Reaction R01015 (tpiA), as in step 5 of reaction sequence 1.
Step 7: Glycerone phosphate + D-Glyceraldehyde 3-phosphate <=> D-Fructose 1,6-bisphosphate. Reaction R01068 (fbaA), as in step 4 of reaction sequence 1.
Step 8: D-Fructose 1,6-bisphosphate => D-Fructose 6-phosphate. D-Fructose 1,6-bisphosphate + H2O <=> D-Fructose 6-phosphate + Orthophosphate (R00762, EC 3.1.3.11). Catalysed by fructose-1,6-bisphosphatase II: glpX (NG74_03601); fructose-1,6-bisphosphatase III: fbp (NG74_03877).

Reaction sequence 3:
Step 1: Pyruvate + Thiamin diphosphate => 2-(alpha-Hydroxyethyl)thiamine diphosphate. Pyruvate + Thiamin diphosphate <=> 2-(alpha-Hydroxyethyl)thiamine diphosphate + CO2 (R00014, EC 1.2.4.1). Catalysed by pyruvate dehydrogenase E1 component subunit alpha: pdhA (NG74_01500); pyruvate dehydrogenase E1 component subunit beta: pdhB (NG74_01501).
Step 2: 2-(alpha-Hydroxyethyl)thiamine diphosphate + Enzyme N6-(lipoyl)lysine <=> [Dihydrolipoyllysine-residue acetyltransferase] S-acetyldihydrolipoyllysine + Thiamin diphosphate (R03270, EC 1.2.4.1). Catalysed by pyruvate dehydrogenase E1 component subunit alpha: pdhA; pyruvate dehydrogenase E1 component subunit beta: pdhB.
Step 3: [Dihydrolipoyllysine-residue acetyltransferase] S-acetyldihydrolipoyllysine <=> Acetyl-CoA + Enzyme N6-(dihydrolipoyl)lysine. Acetyl-CoA + Enzyme N6-(dihydrolipoyl)lysine <=> CoA + [Dihydrolipoyllysine-residue acetyltransferase] S-acetyldihydrolipoyllysine (R02569, EC 2.3.1.12). Catalysed by pyruvate dehydrogenase E2 component (dihydrolipoyllysine-residue acetyltransferase): pdhC_1 (NG74_00829), pdhC_2 (NG74_01502).
  Alternative to steps 1-3: Pyruvate => Acetyl-CoA. Pyruvate + CoA + NAD+ <=> Acetyl-CoA + CO2 + NADH + H+ (R00209, EC 1.2.1.104). Catalysed by pyruvate dehydrogenase E1 component subunit alpha: pdhA; pyruvate dehydrogenase E1 component subunit beta: pdhB; dihydrolipoyl dehydrogenase: pdhD_1 (NG74_00830), pdhD_2 (NG74_01503), lpd (NG74_02339); pyruvate dehydrogenase E2 component (dihydrolipoyllysine-residue acetyltransferase): pdhC_1, pdhC_2.
Step 4: Enzyme N6-(dihydrolipoyl)lysine <=> Enzyme N6-(lipoyl)lysine. Enzyme N6-(dihydrolipoyl)lysine + NAD+ <=> Enzyme N6-(lipoyl)lysine + NADH + H+ (R07618, EC 1.8.1.4). Catalysed by dihydrolipoyl dehydrogenase: pdhD_1, pdhD_2, lpd.

Further reactions:
  alpha-D-Glucose <=> beta-D-Glucose (R01602, EC 5.1.3.3). Catalysed by aldose 1-epimerase: galM (NG74_01924).
  beta-D-Glucose => beta-D-Glucose 6-phosphate. ATP + beta-D-Glucose <=> ADP + beta-D-Glucose 6-phosphate (R01600, EC 2.7.1.2). Catalysed by glucokinase: glcK.
  alpha-D-Glucose 6-phosphate <=> beta-D-Glucose 6-phosphate (R02739, EC 5.3.1.9). Catalysed by glucose-6-phosphate isomerase: pgi.
  alpha-D-Glucose 6-phosphate <=> beta-D-Fructose 6-phosphate (R02740, EC 5.3.1.9). Catalysed by glucose-6-phosphate isomerase: pgi.
  Acetate => Acetyl-CoA. ATP + Acetate + CoA <=> AMP + Diphosphate + Acetyl-CoA (R00235, EC 6.2.1.1). Catalysed by acetyl-CoA synthetase: acsA_1 (NG74_02796), acsA_2 (NG74_02823).
  Acetaldehyde <=> Acetate. Acetaldehyde + NAD+ + H2O <=> Acetate + NADH + H+ (R00710, EC 1.2.1.3). Catalysed by aldehyde dehydrogenase (NAD+): feaB (NG74_01984), alkH_1 (NG74_02807), alkH_2 (NG74_03863).
  (S)-Lactate <=> Pyruvate. (S)-Lactate + NAD+ <=> Pyruvate + NADH + H+ (R00703, EC 1.1.1.27). Catalysed by L-lactate dehydrogenase: ldh_1 (NG74_00309).
  Ethanol <=> Acetaldehyde. Ethanol + NADP+ <=> Acetaldehyde + NADPH + H+ (R00746, EC 1.1.1.2). Catalysed by alcohol dehydrogenase (NADP+): adhA (NG74_00549).
  Ethanol <=> Acetaldehyde. Ethanol + NAD+ <=> Acetaldehyde + NADH + H+ (R00754, EC 1.1.1.1). Catalysed by S-(hydroxymethyl)glutathione dehydrogenase / alcohol dehydrogenase: fdhA (NG74_00338), fdm (NG74_00561); alcohol dehydrogenase, propanol-preferring: adh_1 (NG74_01817).
  D-Glucose 1-phosphate <=> alpha-D-Glucose 6-phosphate (R00959, EC 5.4.2.2). Catalysed by phosphoglucomutase: pgcA (NG74_00964).
  D-Glucose => alpha-D-Glucose 6-phosphate. Protein N(pi)-phospho-L-histidine + D-Glucose <=> Protein histidine + alpha-D-Glucose 6-phosphate (R02738, EC 2.7.1.199). Catalysed by sugar PTS system EIIA component: crr (NG74_02136); glucose PTS system EIICBA or EIICB component: ptsG_2 (NG74_01423).
  Salicin => Salicin 6-phosphate. Protein N(pi)-phospho-L-histidine + Salicin <=> Protein histidine + Salicin 6-phosphate (R04394, EC 2.7.1.-). Catalysed by sugar PTS system EIIA component: crr.
  Salicin 6-phosphate => beta-D-Glucose 6-phosphate. Salicin 6-phosphate + H2O <=> Salicyl alcohol + beta-D-Glucose 6-phosphate (R05134, EC 3.2.1.86). Catalysed by 6-phospho-beta-glucosidase: licH (NG74_03750); 6-phospho-beta-glucosidase: bglC (NG74_00341), bglA (NG74_02016), gmuD (NG74_03765).
  Arbutin => Arbutin 6-phosphate. Protein N(pi)-phospho-L-histidine + Arbutin <=> Protein histidine + Arbutin 6-phosphate (R05132, EC 2.7.1.-). Catalysed by sugar PTS system EIIA component: crr.
  Arbutin 6-phosphate => beta-D-Glucose 6-phosphate. Arbutin 6-phosphate + H2O <=> Hydroquinone + beta-D-Glucose 6-phosphate (R05133, EC 3.2.1.86). Catalysed by 6-phospho-beta-glucosidase: licH; 6-phospho-beta-glucosidase: bglC, bglA, gmuD.

This pathway is Glycolysis / Gluconeogenesis - Bacillus velezensis JS25R.
KEGG pathway bmp00010
Class: Metabolism > Carbohydrate metabolism

Glycolysis is the process of converting glucose into pyruvate and generating small amounts of ATP (energy) and NADH (reducing power). It is a central pathway that produces important precursor metabolites: six-carbon compounds of glucose-6P and fructose-6P and three-carbon compounds of glycerone-P, glyceraldehyde-3P, glycerate-3P, phosphoenolpyruvate, and pyruvate. Acetyl-CoA, another important precursor metabolite, is produced by oxidative decarboxylation of pyruvate. When the enzyme genes of this pathway are examined in completely sequenced genomes, the reaction steps of three-carbon compounds from glycerone-P to pyruvate form a conserved core module, which is found in almost all organisms and which sometimes contains operon structures in bacterial genomes. Gluconeogenesis is a synthesis pathway of glucose from noncarbohydrate precursors. It is essentially a reversal of glycolysis with minor variations of alternative paths.

Modules complete in this genome:
  Glycolysis, core module involving three-carbon compounds (M00002)
  Gluconeogenesis, oxaloacetate => fructose-6P (M00003)
  Glycolysis (Embden-Meyerhof pathway), glucose => pyruvate (M00001)
  Pyruvate oxidation, pyruvate => acetyl-CoA (M00307)
